Transport, Outer Membrane Porin in an organism or community that the file does not name
Subsystem of model (cdalldorf/coralme), a genome-scale metabolic model of an organism or community that the file does not name. It holds 129 reactions and 13 genes.
The model file names no subsystems; reactions are grouped by the subsystem or pathway that their identifiers have in BiGG, VMH, KEGG or MetaCyc, so a group may be only a fragment of its pathway.

- 4-Aminobutanoate [extracellular space] <-> 4-Aminobutanoate [periplasm]. 4-aminobutyrate transport via diffusion (extracellular to periplasm), no gene assigned. Rhea 35035, 35036; MetaNetX MNXR94993.
- Cis-Aconitate [extracellular space] <-> Cis-Aconitate [periplasm]. Cisaconitat transport via diffusion extracellular to periplasm, encoded by G_PA14_54520 [I9X29_23315]. MetaNetX MNXR95381.
- Acetate [extracellular space] <-> Acetate [periplasm]. Acetate transport via diffusion (extracellular to periplasm), no gene assigned. Rhea 27817, 27816; MetaNetX MNXR95431.
- Adenine [extracellular space] <-> Adenine [periplasm]. Adenine transport via diffusion (extracellular to periplasm), no gene assigned. MetaNetX MNXR95445.
- 2-Oxoglutarate [extracellular space] <-> 2-Oxoglutarate [periplasm]. Alpha-ketoglutarate transport via diffusion (extracellular to periplasm), no gene assigned. MetaNetX MNXR95663.
- L-Alanine [extracellular space] <-> L-Alanine [periplasm]. L-alanine transport via diffusion (extracellular to periplasm), no gene assigned. MetaNetX MNXR95706.
- Allantoin [extracellular space] <-> Allantoin [periplasm]. Allantoin transport via diffusion (extracellular to periplasm), no gene assigned. MetaNetX MNXR95771.
- L-Arabinose [extracellular space] <-> L-Arabinose [periplasm]. L-arabinose transport via diffusion (extracellular to periplasm), no gene assigned. MetaNetX MNXR95913.
- L-Arginine [extracellular space] <-> L-Arginine [periplasm]. L-arginine transport via diffusion (extracellular to periplasm) (EC 3.4.21.-), encoded by G_PA14_51880 [I9X29_22230]. Rhea 32143, 32144; MetaNetX MNXR95951.
- L-Aspartate [extracellular space] <-> L-Aspartate [periplasm]. L-aspartate transport via diffusion (extracellular to periplasm), no gene assigned. MetaNetX MNXR96107.
- Butanesulfonate [extracellular space] <-> Butanesulfonate [periplasm]. Butanesulfonate transport via diffusion (extracellular to periplasm), encoded by G_PA14_03800 [I9X29_01480]. MetaNetX MNXR96351.
- Calcium [extracellular space] <-> Calcium [periplasm]. Calcium (Ca+2) transport via diffusion (extracellular to periplasm) (EC 3.6.3.8), no gene assigned. Rhea 29671, 29672; MetaNetX MNXR96436.
- Cadmium [extracellular space] <-> Cadmium [periplasm]. Cadmium (Cd+2) transport via diffusion (extracellular to periplasm), no gene assigned. Rhea 28707, 28708; MetaNetX MNXR96499.
- Citrate [extracellular space] <-> Citrate [periplasm]. Citrate transport via diffusion (extracellular to periplasm), encoded by G_PA14_54520 [I9X29_23315]. Rhea 33183, 33184; MetaNetX MNXR96756.
- Chloride [extracellular space] <-> Chloride [periplasm]. Chloride (Cl-1) transport via diffusion (extracellular to periplasm), no gene assigned. Rhea 29825, 29826; MetaNetX MNXR96797.
- Chloramphenicol [extracellular space] <-> Chloramphenicol [periplasm]. Chloramphenicol transport via diffusion (extracellular to periplasm), no gene assigned. Rhea 35288, 35289; MetaNetX MNXR96808.
- CO2 [extracellular space] <-> CO2 [periplasm]. CO2 transport via diffusion (extracellular to periplasm), encoded by PA_s0001. MetaNetX MNXR96810.
- Co2+ [extracellular space] <-> Co2+ [periplasm]. Cobalt (Co+2) transport via diffusion (extracellular to periplasm), no gene assigned. Rhea 28580, 28581; MetaNetX MNXR96821.
- L-Carnitine [extracellular space] <-> L-Carnitine [periplasm]. L-carnitine transport via diffusion (extracellular to periplasm), no gene assigned. Rhea 34960, 34961; MetaNetX MNXR96906.
- Cytosine [extracellular space] <-> Cytosine [periplasm]. Cytosine transport via diffusion (extracellular to periplasm), no gene assigned. MetaNetX MNXR96928.
- Cu2+ [extracellular space] <-> Cu2+ [periplasm]. Copper (Cu+2) transport via diffusion (extracellular to periplasm), no gene assigned. Rhea 28703, 28704; MetaNetX MNXR96951.
- Cu+ [extracellular space] <-> Cu+ [periplasm]. Copper (Cu+1) transport via diffusion (extracellular to periplasm), no gene assigned. MetaNetX MNXR96954.
- Decanoate (n-C10:0) [extracellular space] <-> Decanoate (n-C10:0) [periplasm]. Decanoate transport via diffusion (extracellular to periplasm), encoded by G_PA14_47540 [I9X29_19765]. MetaNetX MNXR97181.
- D-Lactate [extracellular space] <-> D-Lactate [periplasm]. D-lactate transport via diffusion (extracellular to periplasm), no gene assigned. MetaNetX MNXR97840.
- Ethanolamine [extracellular space] <-> Ethanolamine [periplasm]. Ethanolamine transport via diffusion (extracellular), no gene assigned. Rhea 32749, 32748; MetaNetX MNXR97974.
- Ethanesulfonate [extracellular space] <-> Ethanesulfonate [periplasm]. Ethanesulfonate transport via diffusion (extracellular to periplasm), encoded by G_PA14_03800 [I9X29_01480]. MetaNetX MNXR97978.
- Ethanol [extracellular space] <-> Ethanol [periplasm]. Ethanol transport via diffusion (extracellular to periplasm), no gene assigned. Rhea 35267, 35268; MetaNetX MNXR97980.
- Fe2+ [extracellular space] <-> Fe2+ [periplasm]. Iron (II) transport via diffusion (extracellular to periplasm), no gene assigned. Rhea 28486, 28487; MetaNetX MNXR99505.
- Formate [extracellular space] <-> Formate [periplasm]. Formate transport via diffusion (extracellular to periplasm), no gene assigned. Rhea 29680, 29681; MetaNetX MNXR99620.
- Fumarate [extracellular space] <-> Fumarate [periplasm]. Fumarate transport via diffusion (extracellular to periplasm), no gene assigned. MetaNetX MNXR99715.
- Sn-Glycero-3-phosphocholine [extracellular space] <-> Sn-Glycero-3-phosphocholine [periplasm]. Glycero-3-phosphocholine transport via diffusion (extracellular to periplasm), no gene assigned. Rhea 32914, 32913; MetaNetX MNXR99874.
- Sn-Glycero-3-phospho-1-inositol [extracellular space] <-> Sn-Glycero-3-phospho-1-inositol [periplasm]. Glycero-3-phospho-1-inositol transport via diffusion (extracellular to periplasm), no gene assigned. Rhea 32916, 32915; MetaNetX MNXR99888.
- Glycerophosphoserine [extracellular space] <-> Glycerophosphoserine [periplasm]. Glycerophosphserine transport via diffusion (extracellular to periplasm), no gene assigned. MetaNetX MNXR99893.
- D-Galactonate [extracellular space] <-> D-Galactonate [periplasm]. D-galactonate transport via diffusion (extracellular to periplasm), no gene assigned. MetaNetX MNXR99961.
- D-Galactarate [extracellular space] <-> D-Galactarate [periplasm]. D-galactarte transport via diffusion (extracellular to periplasm), no gene assigned. Rhea 28480, 28481; MetaNetX MNXR99963.
- D-Galacturonate [extracellular space] <-> D-Galacturonate [periplasm]. D-galacturonate transport via diffusion (extracellular to periplasm), no gene assigned. MetaNetX MNXR100021.
- D-Glucarate [extracellular space] <-> D-Glucarate [periplasm]. D-glucarate transport via diffusion (extracellular to periplasm), no gene assigned. Rhea 28474, 28475; MetaNetX MNXR100222.
- D-Glucose [extracellular space] <-> D-Glucose [periplasm]. Glucose transport via diffusion (extracellular to periplasm), encoded by G_PA14_23030 [I9X29_09405]. MetaNetX MNXR100188.
- D-Glucuronate [extracellular space] <-> D-Glucuronate [periplasm]. D-glucuronat transport via diffusion (extracellular to periplasm), no gene assigned. MetaNetX MNXR100235.
- L-Glutamate [extracellular space] <-> L-Glutamate [periplasm]. L-glutamate transport via diffusion (extracellular to periplasm), encoded by G_PA14_58410 [I9X29_25225]. MetaNetX MNXR100301.
- D-Glyceraldehyde [extracellular space] <-> D-Glyceraldehyde [periplasm]. Glyceraldehyde transport via diffusion (extracellular to periplasm), no gene assigned. MetaNetX MNXR100311.
- Glycine betaine [extracellular space] <-> Glycine betaine [periplasm]. Glycine betaine transport via diffusion (extracellular to periplasm), no gene assigned. Rhea 28945, 28946; MetaNetX MNXR100317.
- Glycerol 2-phosphate [extracellular space] <-> Glycerol 2-phosphate [periplasm]. Glycerol-2-phosphate transport via diffusion (extracellular to periplasm), no gene assigned. MetaNetX MNXR100319.
- Glycerol [extracellular space] <-> Glycerol [periplasm]. Glycerol transport via diffusion (extracellular to periplasm), encoded by G_PA14_23030 [I9X29_09405]. Rhea 29675, 29676; MetaNetX MNXR100343.
- Glycine [extracellular space] <-> Glycine [periplasm]. Glycine transport via diffusion (extracellular to periplasm), encoded by G_PA14_58410 [I9X29_25225]. MetaNetX MNXR100371.
- H2O [extracellular space] <-> H2O [periplasm]. H2O transport via diffusion (extracellular to periplasm), encoded by PA_s0001. Rhea 29670, 29667; MetaNetX MNXR98641.
- H2 [extracellular space] <-> H2 [periplasm]. Hydrogen transport via diffusion (extracellular to periplasm), no gene assigned. MetaNetX MNXR100495.
- Hg2+ [extracellular space] <-> Hg2+ [periplasm]. Mercury (Hg+2) transport via diffusion (extracellular to periplasm), no gene assigned. Rhea 32817, 32816; MetaNetX MNXR100625.
- L-Histidine [extracellular space] <-> L-Histidine [periplasm]. L-histidine transport via diffusion (extracellular to periplasm), encoded by G_PA14_02020 [I9X29_00845]. MetaNetX MNXR100649.
- L-Homoserine [extracellular space] <-> L-Homoserine [periplasm]. L-homoserine transport via diffusion (extracellular to periplasm), no gene assigned. MetaNetX MNXR100678.
- H+ [extracellular space] <-> H+ [periplasm]. Proton transport via diffusion (extracellular to periplasm), no gene assigned. Rhea 34979, 34980; MetaNetX MNXR100765.
- Hexanoate (n-C6:0) [extracellular space] <-> Hexanoate (n-C6:0) [periplasm]. Hexanoate transport via diffusion (extracellular to periplasm), encoded by G_PA14_47540 [I9X29_19765]. MetaNetX MNXR100750.
- Hypoxanthine [extracellular space] <-> Hypoxanthine [periplasm]. Hypoxanthine transport via diffusion (extracellular to periplasm), no gene assigned. MetaNetX MNXR100749.
- Isocitrate [extracellular space] <-> Isocitrate [periplasm]. Citrate transport via diffusion extracellular to periplasm, encoded by G_PA14_54520 [I9X29_23315]. MetaNetX MNXR100788.
- L-Isoleucine [extracellular space] <-> L-Isoleucine [periplasm]. L-isoleucine transport via diffusion (extracellular to periplasm), no gene assigned. MetaNetX MNXR100824.
- Myo-Inositol [extracellular space] <-> Myo-Inositol [periplasm]. Inositol transport via diffusion (extracellular to periplasm), no gene assigned. Rhea 32869, 32870; MetaNetX MNXR100848.
- Isethionic acid [extracellular space] <-> Isethionic acid [periplasm]. Isethionate transport via diffusion (extracellular to periplasm), encoded by G_PA14_03800 [I9X29_01480]. MetaNetX MNXR100881.
- Potassium [extracellular space] <-> Potassium [periplasm]. Potassium transport via diffusion (extracellular to periplasm), no gene assigned. Rhea 29463, 29464; MetaNetX MNXR100950.
- L-Leucine [extracellular space] <-> L-Leucine [periplasm]. L-leucine transport via diffusion (extracellular to periplasm), no gene assigned. MetaNetX MNXR101057.
- L-Lactate [extracellular space] <-> L-Lactate [periplasm]. L-lactate transport via diffusion (extracellular to periplasm), no gene assigned. Rhea 34990, 34988; MetaNetX MNXR100999.
- L-Lysine [extracellular space] <-> L-Lysine [periplasm]. L-lysine transport via diffusion (extracellular to periplasm) (EC 3.4.21.-), encoded by G_PA14_51880 [I9X29_22230]. MetaNetX MNXR101269.
- L-Malate [extracellular space] <-> L-Malate [periplasm]. Malate transport via diffusion (extracellular to periplasm), no gene assigned. MetaNetX MNXR101367.
- Methanol [extracellular space] <-> Methanol [periplasm]. Methanol transport via diffusion (extracellular to periplasm), encoded by PA_s0001. Rhea 34871, 34872; MetaNetX MNXR101464.
- Magnesium [extracellular space] <-> Magnesium [periplasm]. Magnesium (Mg+2) transport via diffusion (extracellular to periplasm), no gene assigned. Rhea 29827, 29828; MetaNetX MNXR101507.
- Mn2+ [extracellular space] <-> Mn2+ [periplasm]. Manganese (Mn+2) transport via diffusion (extracellular to periplasm), no gene assigned. Rhea 28699, 28700; MetaNetX MNXR101670.
- Molybdate [extracellular space] <-> Molybdate [periplasm]. Molybdate transport via diffusion (extracellular to periplasm), no gene assigned. Rhea 34908, 34909; MetaNetX MNXR101690.
- Methanesulfonate [extracellular space] <-> Methanesulfonate [periplasm]. Methanesulfonate transport via diffusion (extracellular to periplasm), encoded by G_PA14_03800 [I9X29_01480]. MetaNetX MNXR101742.
- Sodium [extracellular space] <-> Sodium [periplasm]. Sodium transport via diffusion (extracellular to periplasm), no gene assigned. Rhea 34966, 34963; MetaNetX MNXR101804.
- Ammonium [extracellular space] <-> Ammonium [periplasm]. Ammonia transport via diffusion (extracellular to periplasm), no gene assigned. Rhea 28747, 28748; MetaNetX MNXR101950.
- Nickel [extracellular space] <-> Nickel [periplasm]. Nickel transport via diffusion (extracellular to periplasm), no gene assigned. Rhea 29831, 29832; MetaNetX MNXR101958.
- Nitrite [extracellular space] <-> Nitrite [periplasm]. Nitrite transport via diffusion (extracellular to periplasm), no gene assigned. Rhea 28983, 28984; MetaNetX MNXR101912.
- Nitric oxide [extracellular space] <-> Nitric oxide [periplasm]. Nitric oxide transport via diffusion (extracellular to periplasm), no gene assigned. MetaNetX MNXR101998.
- Oxaloacetate [extracellular space] <-> Oxaloacetate [periplasm]. Oxaloacetate transport via diffusion extracellular to periplasm (EC 5.3.2.2), no gene assigned. MetaNetX MNXR102100.
- Octanoate (n-C8:0) [extracellular space] <-> Octanoate (n-C8:0) [periplasm]. Octanoate transport via diffusion (extracellular to periplasm), encoded by G_PA14_47540 [I9X29_19765]. Rhea 29759, 29760; MetaNetX MNXR99126.
- Orotate [extracellular space] <-> Orotate [periplasm]. Orotate transport via diffusion (extracellular to periplasm), no gene assigned. MetaNetX MNXR102230.
- L-Phenylalanine [extracellular space] <-> L-Phenylalanine [periplasm]. L-phenylalanine transport via diffusion (extracellular to periplasm), no gene assigned. Rhea 27953, 27952; MetaNetX MNXR102637.
- Phosphate [extracellular space] <-> Phosphate [periplasm]. Phosphate transport via diffusion (extracellular to periplasm), encoded by G_PA14_21620 [I9X29_08880]. Rhea 32826, 32825; MetaNetX MNXR102871.
- Propionate (n-C3:0) [extracellular space] <-> Propionate (n-C3:0) [periplasm]. Propionate transport via diffusion, no gene assigned. MetaNetX MNXR103094.
- Phenylpropanoate [extracellular space] <-> Phenylpropanoate [periplasm]. 3-phenylpropionate transport via diffusion (extracellular to periplasm), no gene assigned. Rhea 29748, 29749; MetaNetX MNXR103136.
- Phosphonate [extracellular space] <-> Phosphonate [periplasm]. Phosphonate transport via diffusion (extracellular to periplasm), no gene assigned. MetaNetX MNXR103151.
- L-Prolinylglycine [extracellular space] <-> L-Prolinylglycine [periplasm]. L-Prolinylglycine transport via diffusion (extracellular to periplasm), encoded by G_PA14_58410 [I9X29_25225]. MetaNetX MNXR103191.
- L-Proline [extracellular space] <-> L-Proline [periplasm]. L-proline transport via diffusion (extracellular to periplasm), encoded by G_PA14_29220 [I9X29_12025]. MetaNetX MNXR103213.
- Pyruvate [extracellular space] <-> Pyruvate [periplasm]. Pyruvate transport via diffusion (extracellular to periplasm), no gene assigned. MetaNetX MNXR103384.
- D-Ribose [extracellular space] <-> D-Ribose [periplasm]. Ribose transport via diffusion (extracellular to periplasm), no gene assigned. MetaNetX MNXR104036.
- Sulfite [extracellular space] <-> Sulfite [periplasm]. Sulfite transport via diffusion (extracellular to periplasm), no gene assigned. MetaNetX MNXR104460.
- Sulfate [extracellular space] <-> Sulfate [periplasm]. Sulfate transport via diffusion (extracellular to periplasm), no gene assigned. Rhea 34983, 34984; MetaNetX MNXR104469.
- Succinate [extracellular space] <-> Succinate [periplasm]. Succinate transport via diffusion (extracellular to periplasm), no gene assigned. MetaNetX MNXR104619.
- Sulfoacetate [extracellular space] <-> Sulfoacetate [periplasm]. Sulfoaceate transport via diffusion (extracellular to periplasm), encoded by G_PA14_03800 [I9X29_01480]. MetaNetX MNXR104646.
- D-tartrate [extracellular space] <-> D-tartrate [periplasm]. D-tartrate transport via diffusion (extracellular to periplasm), no gene assigned. Rhea 35200, 35201; MetaNetX MNXR104722.
- Taurine [extracellular space] <-> Taurine [periplasm]. Taurine transport via diffusion (extracellular to periplasm), encoded by G_PA14_03800 [I9X29_01480]. MetaNetX MNXR104733.
- L-Tryptophan [extracellular space] <-> L-Tryptophan [periplasm]. L-tryptophan transport via diffusion (extracellular to periplasm), no gene assigned. MetaNetX MNXR104949.
- Thiosulfate [extracellular space] <-> Thiosulfate [periplasm]. Thiosulfate transport via diffusion (extracellular to periplasm), no gene assigned. Rhea 32809, 32808; MetaNetX MNXR104966.
- Tetracycline [extracellular space] <-> Tetracycline [periplasm]. Tetracycline transport via diffusion (extracellular to periplasm), no gene assigned. Rhea 35240, 35241; MetaNetX MNXR104976.
- L-Tyrosine [extracellular space] <-> L-Tyrosine [periplasm]. L-tyrosine transport via diffusion (extracellular to periplasm) (EC 3.4.21.-), encoded by G_PA14_32270 [I9X29_13215]. MetaNetX MNXR105002.
- Urea [extracellular space] <-> Urea [periplasm]. Urea transport via diffusion (extracellular to periplasm), no gene assigned. Rhea 32802, 32801; MetaNetX MNXR105156.
- L-Valine [extracellular space] <-> L-Valine [periplasm]. L-valine transport via diffusion (extracellular to periplasm), no gene assigned. Rhea 29704, 29705; MetaNetX MNXR105190.
- Xanthine [extracellular space] <-> Xanthine [periplasm]. Xanthine transport via diffusion (extracellular to periplasm), no gene assigned. MetaNetX MNXR105226.
- Zinc [extracellular space] <-> Zinc [periplasm]. Zinc (Zn+2) transport via diffusion (extracellular to periplasm), no gene assigned. Rhea 29351, 29352; MetaNetX MNXR105280.
- L-Asparagine [extracellular space] <-> L-Asparagine [periplasm]. L-asparagine transport via diffusion (extracellular to periplasm), no gene assigned. MetaNetX MNXR96069.
- Arsenite [extracellular space] <-> Arsenite [periplasm]. Arsenite transport via diffusion (extracellular to periplasm), no gene assigned. MetaNetX MNXR96073.
- L-Glutamine [extracellular space] <-> L-Glutamine [periplasm]. L-glutamine transport via diffusion (extracellular to periplasm), no gene assigned. MetaNetX MNXR100259.
- D-Malate [extracellular space] <-> D-Malate [periplasm]. D-Malate transport via diffusion (extracellular to periplasm), no gene assigned. MetaNetX MNXR101341.
- Deoxyinosine [extracellular space] <-> Deoxyinosine [periplasm]. Deoxyinosine transport via diffusion (extracellular to periplasm), no gene assigned. MetaNetX MNXR97466.
- Cytidine [extracellular space] <-> Cytidine [periplasm]. Cytidine transport via diffusion (extracellular to periplasm), no gene assigned. MetaNetX MNXR97043.
- Thiamin [extracellular space] <-> Thiamin [periplasm]. Thiamine transport via diffusion (extracellular to periplasm), no gene assigned. MetaNetX MNXR131128.
- Deoxyguanosine [extracellular space] <-> Deoxyguanosine [periplasm]. Deoxyguanosine transport via diffusion (extracellular to periplasm), no gene assigned. MetaNetX MNXR97324.
- L-Ascorbate [extracellular space] <-> L-Ascorbate [periplasm]. L-ascorbate transport via diffusion (extracellular to periplasm), no gene assigned. MetaNetX MNXR138070.
- D-Gluconate [extracellular space] <-> D-Gluconate [periplasm]. D-gluconate transport via diffusion (extracellular to periplasm), no gene assigned. MetaNetX MNXR100210.
- Hydrogen sulfide [extracellular space] <-> Hydrogen sulfide [periplasm]. H2s transport via diffusion (extracellular to periplasm), no gene assigned. MetaNetX MNXR100494.
- L-Methionine [extracellular space] <-> L-Methionine [periplasm]. L-methionine transport via diffusion (extracellular to periplasm), no gene assigned. MetaNetX MNXR101493.
- Uracil [extracellular space] <-> Uracil [periplasm]. Uracil transport via diffusion (extracellular to periplasm), no gene assigned. Rhea 27318, 27319; MetaNetX MNXR105147.
- Shikimate [extracellular space] <-> Shikimate [periplasm]. Shikimate transport via diffusion (extracellular to periplasm), no gene assigned. MetaNetX MNXR104394.
- D-Methionine [extracellular space] <-> D-Methionine [periplasm]. D-methionine transport via diffusion (extracellular to periplasm), no gene assigned. Rhea 34911, 34912; MetaNetX MNXR101473.
- O2 [extracellular space] <-> O2 [periplasm]. Oxygen transport via diffusion (extracellular to periplasm), encoded by PA_s0001. MetaNetX MNXR102090.
- L-Serine [extracellular space] <-> L-Serine [periplasm]. L-serine transport via diffusion (extracellular to periplasm), no gene assigned. Rhea 35031, 35032; MetaNetX MNXR104354.
- Ornithine [extracellular space] <-> Ornithine [periplasm]. Ornithine transport via diffusion (extracellular to periplasm), no gene assigned. MetaNetX MNXR102223.
- Butyrate (n-C4:0) [extracellular space] <-> Butyrate (n-C4:0) [periplasm]. Butyrate transport via diffusion (extracellular to periplasm), no gene assigned. MetaNetX MNXR96352.
- Glycerol 3-phosphate [extracellular space] <-> Glycerol 3-phosphate [periplasm]. Glycerol-3-phosphate transport via diffusion (extracellular to periplasm), encoded by G_PA14_69130 [I9X29_29140]. Rhea 34967, 34968; MetaNetX MNXR100308.
- D-Alanine [extracellular space] <-> D-Alanine [periplasm]. D-Alanine transport via diffusion (extracellular to periplasm), no gene assigned. MetaNetX MNXR95702.
- Nitrate [extracellular space] <-> Nitrate [periplasm]. Nitrate transport via diffusion (extracellular to periplasm), no gene assigned. Rhea 34926, 34923; MetaNetX MNXR101992.
- Glycolate [periplasm] -> Glycolate [extracellular space]. Glycolate transport via diffusion (extracellular to periplasm), no gene assigned. Rhea 29447, 29448; MetaNetX MNXR100333.
- H2O2 [extracellular space] <-> Hydrogen peroxide [periplasm]. Hydrogen peroxide transport via diffusion (external), no gene assigned. MetaNetX MNXR98640.
- Tyramine [extracellular space] <-> Tyramine [periplasm]. Tyramine transport via diffusion (extracellular to periplasm), no gene assigned. MetaNetX MNXR104985.
- Acetoacetate [extracellular space] <-> Acetoacetate [periplasm]. Acetoacetate transport via diffusion (extracellular to periplasm), no gene assigned. Rhea 29751, 29752; MetaNetX MNXR95208.
- Beta-Alanine [extracellular space] <-> Beta-Alanine [periplasm]. Beta-alanine transport via diffusion (extracellular to periplasm), no gene assigned. MetaNetX MNXR95682.
- D-Fructose [extracellular space] <-> D-Fructose [periplasm]. D-fructose transport via diffusion (extracellular to periplasm), encoded by G_PA14_23030 [I9X29_09405] or G_PA14_34960 [I9X29_14290]. MetaNetX MNXR99663.
- Putrescine [extracellular space] <-> Putrescine [periplasm]. Putrescine transport via diffusion (extracellular to periplasm), no gene assigned. MetaNetX MNXR103339.
- Spermidine [extracellular space] <-> Spermidine [periplasm]. Spermidine transport via diffusion (extracellular to periplasm), no gene assigned. Rhea 35039, 35040; MetaNetX MNXR104495.
- Sucrose [extracellular space] <-> Sucrose [periplasm]. Sucrose transport transport via diffusion (extracellular to periplasm), no gene assigned.